A KEGG organism pathway
Organism: Chryseobacterium sp. Y16C (Prokaryotes > Bacteria > Bacteroidota > Chryseobacterium)
Projected from a reference pathway through KEGG orthologs, so not all of it need apply to this organism.
Only part of this genome's gene assignments is listed here.

[Genes]
- ffs (MKS83_03450): signal recognition particle 4.5S RNA [K01983]
- secA (MKS83_15255): preprotein translocase subunit SecA [K03070; EC 7.4.2.8]
- secE (MKS83_10445): preprotein translocase subunit SecE [K03073]
- secG (MKS83_18360): preprotein translocase subunit SecG [K03075]
- secY (MKS83_12260): preprotein translocase subunit SecY [K03076]
- lepB (MKS83_19020): signal peptidase I [K03100; EC 3.4.21.89]
- ffh (MKS83_02030): signal recognition particle subunit SRP54 [K03106; EC 3.6.5.4]
- ftsY (MKS83_09570): fused signal recognition particle receptor [K03110]
- tatC (MKS83_03780): sec-independent protein translocase protein TatC [K03118]
- yajC (MKS83_10865): preprotein translocase subunit YajC [K03210]
- yidC (MKS83_10100): YidC/Oxa1 family membrane protein insertase [K03217]
- secD (MKS83_00290): SecD/SecF fusion protein [K12257]

This pathway is Protein export - Chryseobacterium sp. Y16C.
KEGG pathway chrt03060
Class: Genetic Information Processing > Folding, sorting and degradation
